Exchange and demand reactions in Campylobacter jejuni subsp. jejuni
Subsystem of Campylobacter_jejuni_subsp._jejuni_84-25_SEED_model (yw595/SEED), a genome-scale metabolic model of Campylobacter jejuni subsp. jejuni. It holds 45 reactions.

Boundary reactions, extracellular, both ways: Mg_Mg; L-Methionine S-oxide; L-Serine; Urea; Thiamin; Na+_Na; H+; Zn2+; L-Isoleucine; Co2+; L-Leucine; L-Proline; Ca2+; Nicotinamide ribonucleotide; H2O; O2; D-Glucose; Cu2+; Cd2+; Fumarate; Molybdate; L-Lactate; CO2; L-Methionine; Hg2+; Sulfate; Succinate; L-Asparagine; K+; L-methionine R-oxide; Spermidine; L-Aspartate; Galactose; L-Valine; Cl-; Phosphate; NH3; 2-Oxoglutarate; L-Malate; fe3; D-Methionine; Fe2+; Pb; Mn2+.

Boundary reactions, cytosol, both ways: Biomass.